Homo sapiens (matthiaskoenig/cy3sbml): Expanded Phospholipid metabolism
Organism: Homo sapiens
18 reactions and 8 genes.
The model file names no subsystems; reactions are grouped by the subsystem or pathway that their identifiers have in BiGG, VMH, KEGG or MetaCyc, so a group may be only a fragment of its pathway.

1. CEPTC 16 0 16 - 0
   dag hs 16 0 16 - 0 + M CDPcholine - -> H+ + CMP + pchol hs 16 0 16 - 0  (cytosol)
   Genes: CEPT1 or Chpt1_AT1

2. PLA2 2 16 0 16 - 0
   H2O + pchol hs 16 0 16 - 0 -> H+ + Hexadecanoate (n-C16:0) + lysophosphatidylcholine (homo sapiens, C16:0) cytosol  (cytosol)
   Genes: Pla2g6_AT2 or Pla2g6_AT1 or Pla2g2a_AT1

3. LPASE 16 - 0
   H2O + lysophosphatidylcholine (homo sapiens, C16:0) cytosol -> H+ + Hexadecanoate (n-C16:0) + sn-Glycero-3-phosphocholine  (cytosol)
   Genes: Pla2g4a_AT1 or LGALS13 or Clc_AT1

4. CEPTC 16 0 18 - 1
   diacylglycerol (homo sapiens, C16:0, C18:1) cytosol + M CDPcholine - -> phosphatidylcholine (homo sapiens, C16:0, C18:1) cytosol + H+ + CMP  (cytosol)
   Genes: CEPT1 or Chpt1_AT1

5. PLA2 2 16 0 18 - 1
   H2O + phosphatidylcholine (homo sapiens, C16:0, C18:1) cytosol -> lysophosphatidylcholine (homo sapiens, C16:0) cytosol + H+ + octadecenoate (n-C18:1)  (cytosol)
   Genes: Pla2g6_AT2 or Pla2g6_AT1 or Pla2g2a_AT1

6. CEPTC 16 0 18 - 2
   dag hs 16 0 18 - 2 + M CDPcholine - -> H+ + CMP + pchol hs 16 0 18 - 2  (cytosol)
   Genes: CEPT1 or Chpt1_AT1

7. PLA2 2 16 0 18 - 2
   H2O + pchol hs 16 0 18 - 2 -> H+ + lysophosphatidylcholine (homo sapiens, C16:0) cytosol + linoleic acid (all cis C18:2) n-6  (cytosol)
   Genes: Pla2g6_AT2 or Pla2g6_AT1 or Pla2g2a_AT1

8. CEPTC 18 1 18 - 1
   M CDPcholine - + dag hs 18 1 18 - 1 -> H+ + pchol hs 18 1 18 - 1 + CMP  (cytosol)
   Genes: CEPT1 or Chpt1_AT1

9. PLA2 2 18 1 18 - 1
   H2O + pchol hs 18 1 18 - 1 -> H+ + lpchol hs 18 - 1 + octadecenoate (n-C18:1)  (cytosol)
   Genes: Pla2g6_AT2 or Pla2g6_AT1 or Pla2g2a_AT1

10. LPASE 18 - 1
   H2O + lpchol hs 18 - 1 -> H+ + sn-Glycero-3-phosphocholine + octadecenoate (n-C18:1)  (cytosol)
   Genes: Pla2g4a_AT1 or LGALS13 or Clc_AT1

11. CEPTC 18 1 18 - 2
   dag hs 18 1 18 - 2 + M CDPcholine - -> H+ + pchol hs 18 1 18 - 2 + CMP  (cytosol)
   Genes: CEPT1 or Chpt1_AT1

12. PLA2 2 18 1 18 - 2
   H2O + pchol hs 18 1 18 - 2 -> linoleic acid (all cis C18:2) n-6 + H+ + lpchol hs 18 - 1  (cytosol)
   Genes: Pla2g6_AT2 or Pla2g6_AT1 or Pla2g2a_AT1

13. CEPTE 16 0 16 - 0
   dag hs 16 0 16 - 0 + M CDPethanolamine - -> H+ + pe hs 16 0 16 - 0 + CMP  (cytosol)
   Genes: CEPT1

14. CEPTE 16 0 18 - 1
   diacylglycerol (homo sapiens, C16:0, C18:1) cytosol + M CDPethanolamine - -> H+ + pe hs 16 0 18 - 1 + CMP  (cytosol)
   Genes: CEPT1

15. CEPTE 16 0 18 - 2
   dag hs 16 0 18 - 2 + M CDPethanolamine - -> H+ + pe hs 16 0 18 - 2 + CMP  (cytosol)
   Genes: CEPT1

16. CEPTE 18 1 18 - 1
   dag hs 18 1 18 - 1 + M CDPethanolamine - -> pe hs 18 1 18 - 1 + H+ + CMP  (cytosol)
   Genes: CEPT1

17. CEPTE 18 1 18 - 2
   dag hs 18 1 18 - 2 + M CDPethanolamine - -> H+ + pe hs 18 1 18 - 2 + CMP  (cytosol)
   Genes: CEPT1

18. LPASE 18 - 2
   H2O + lpchol hs 18 - 2 -> H+ + sn-Glycero-3-phosphocholine + linoleic acid (all cis C18:2) n-6  (cytosol)
   Genes: Pla2g4a_AT1 or LGALS13 or Clc_AT1

Genes: CEPT1, Chpt1_AT1, Pla2g4a_AT1, LGALS13, Clc_AT1, Pla2g6_AT2, Pla2g6_AT1, Pla2g2a_AT1